One subsystem of Lactobacillus hordei DSM 19519 (Tjmoutinho/Lactobacillus), a genome-scale metabolic model of Liquorilactobacillus hordei DSM 19519: 14 reactions and 3 genes.
The model file names no subsystems; reactions are grouped by the subsystem or pathway that their identifiers have in BiGG, VMH, KEGG or MetaCyc, so a group may be only a fragment of its pathway.

reaction | equation | compartment | EC | gene rule | PMID
L-Glutamate:tRNA(Glu) ligase (AMP-forming) | ATP + L-Glutamate + tRNA-Glu => PPi + AMP + H+ + L-Glutamyl-tRNA-Glu | cytosol | 6.1.1.17, 6.1.1.24 | 1423759_._3_._peg_._600 | -
protoheme ferro-lyase (protoporphyrin-forming) | Protoporphyrin + Fe2+ <=> Heme + 2 H+ | cytosol | 4.99.1.1 | 1423759_._3_._peg_._2241 or 1423759_._3_._peg_._2242 | -
ATP:cobinamide Cobeta-adenosyltransferase | ATP + H+ + Cobinamide => Triphosphate + Adenosyl cobinamide | cytosol | 2.5.1.17 | - | -
rxn04413 | GTP + Adenosyl cobinamide => GDP + H+ + Adenosyl cobinamide phosphate | cytosol | 2.7.1.156 | - | -
Adenosyl cobinamide phosphate guanyltransferase | GTP + Adenosyl cobinamide phosphate => PPi + H+ + Adenosylcobinamide-GDP | cytosol | 2.7.7.62 | - | -
Adenosylcobalamin 5'-phosphate synthase | alpha-Ribazole + Adenosylcobinamide-GDP => H+ + GMP + Calomide | cytosol | 2.7.8.26 | - | -
Nicotinate-nucleotide:dimethylbenzimidazole phospho-D-ribosyltransferase | Nicotinate ribonucleotide + Dimethylbenzimidazole => H+ + Niacin + alpha-Ribazole 5'-phosphate | cytosol | 2.4.2.21 | - | -
alpha-ribazole 5-phosphate phosphatase | H2O + alpha-Ribazole 5'-phosphate => Phosphate + alpha-Ribazole | cytosol | 3.1.3.73 | - | -
Protoporphyrinogen-IX:oxygen oxidoreductase | 6 H2O + 2 Protoporphyrin => 3 O2 + 2 ProtoporphyrinogenIX | cytosol | 1.3.3.4 | - | -
Coproporphyrinogen:oxygen oxidoreductase(decarboxylating) | 2 H2O + 2 CO2 + ProtoporphyrinogenIX => O2 + 2 H+ + CoproporphyrinogenIII | cytosol | 1.3.3.3 | - | -
Uroporphyrinogen-III carboxy-lyase | 4 CO2 + CoproporphyrinogenIII => 4 H+ + UroporphyrinogenIII | cytosol | 4.1.1.37 | - | -
S-Adenosyl-L-methionine:uroporphyrin-III C-methyltransferase | 2 S-Adenosyl-L-methionine + UroporphyrinogenIII => 2 S-Adenosyl-homocysteine + H+ + Precorrin 2 | cytosol | 2.1.1.107 | - | -
S-Adenosyl-L-methionine:uroporphyrin-III C-methyltransferase | NAD + Precorrin 2 => NADH + 2 H+ + Sirohydrochlorin | cytosol | 1.3.1.76 | - | -
S-Adenosyl-L-methionine:uroporphyrin-III C-methyltransferase | Sirohydrochlorin + Fe2+ => 2 H+ + Siroheme | cytosol | 4.99.1.4 | - | -

Subsystem: Porphyrin and chlorophyll metabolism